Porphyrin and chlorophyll metabolism in Lactiplantibacillus plantarum WCFS1
Subsystem of LPL_RA5 (Devlin-Moyer/macaw), a genome-scale metabolic model of Lactiplantibacillus plantarum WCFS1. It holds 6 reactions and 6 genes.

1. Bilirubin:oxygen oxidoreductase, EC 1.3.3.5
   Oxygen + 2 Bilirubin ⇌ 2 H2O + 2 Biliverdin  (system)
   Genes: lp_0355

2. alpha-ribazole 5-phosphate phosphatase, EC 3.1.3.73
   H2O + N1-(5-Phospho-alpha-D-ribosyl)-5,6-dimethylbenzimidazole ⇌ Orthophosphate + alpha-Ribazole  (system)
   Genes: lp_0971 or lp_0205

3. L-glutamate:tRNA(Glu) ligase (AMP-forming), EC 6.1.1.17, 6.1.1.24
   ATP + L-Glutamate + tRNA(Glu) ⇌ Diphosphate + AMP + L-Glutamyl-tRNA(Glu)  (system)
   Genes: lp_0609

4. Fe-coproporphyrin-III ferro-lyase (coproporphyrin-III-forming), EC 4.99.1.9
   2 H+ + Fe-coproporphyrin III ⇌ Coproporphyrin III + Fe2+  (system)
   Genes: lp_1296

5. protoheme ferro-lyase (protoporphyrin-forming), EC 4.99.1.1
   Protoporphyrin + Fe2+ ⇌ Heme + 2 H+  (system)
   Genes: lp_1296

6. protoheme,hydrogen-donor:oxygen oxidoreductase (delta-methene-oxidizing, hydroxylating), EC 1.14.99.48
   4 Oxygen + 5 Reduced acceptor + Heme → 4 H2O + 5 Acceptor + Formaldehyde + Fe2+ + 5-Oxo-delta-bilirubin  (system)
   Genes: lp_3104

Genes: lp_1296, lp_0355, lp_0971, lp_0205, lp_0609, lp_3104